A KEGG organism pathway
Organism: Synechocystis sp. PCC 7338 (Prokaryotes > Bacteria > Cyanobacteriota > Synechocystis)
Genes are placed on KEGG's reference pathway by orthology. The organism may not use every step.
Only part of this genome's gene assignments is listed here.

## Reactions
  D-Glucuronate <=> L-Gulonate. L-Gulonate + NADP+ <=> D-Glucuronate + NADPH + H+ (R01481, EC 1.1.1.2). Catalysed by alcohol dehydrogenase (NADP+): HTZ78_01375.

Name of this pathway: Ascorbate and aldarate metabolism - Synechocystis sp. PCC 7338
KEGG pathway synh00053
Class: Metabolism > Carbohydrate metabolism
